Cardiolipin Biosynthesis CL(16:1(9Z)/20:3(11Z,14Z,17Z)/18:1(9Z)/20:2(11Z,14Z)) (SMP0641820)

Organism: Rattus norvegicus
Category: Metabolite Pathway / Metabolic
Propagated by homology from SMP0210839

Summary:
Cardiolipin (CL) is an important component of the inner mitochondrial membrane where it constitutes about 20% of the total lipid composition. It is essential for the optimal function of numerous enzymes that are involved in mitochondrial energy metabolism (Wikipedia). Cardiolipin biosynthesis occurs mainly in the mitochondria, but there also exists an alternative synthesis route for CDP-diacylglycerol that takes place in the endoplasmic reticulum. This second route may supplement this pathway. All membrane-localized enzymes are coloured dark green in the image. First, dihydroxyacetone phosphate (or glycerone phosphate) from glycolysis is used by the cytosolic enzyme glycerol-3-phosphate dehydrogenase [NAD(+)] to synthesize sn-glycerol 3-phosphate. Second, the mitochondrial outer membrane enzyme glycerol-3-phosphate acyltransferase esterifies an acyl-group to the sn-1 position of sn-glycerol 3-phosphate to form 1-acyl-sn-glycerol 3-phosphate (lysophosphatidic acid or LPA). Third, the enzyme 1-acyl-sn-glycerol-3-phosphate acyltransferase converts LPA into phosphatidic acid (PA or 1,2-diacyl-sn-glycerol 3-phosphate) by esterifying an acyl-group to the sn-2 position of the glycerol backbone. PA is then transferred to the inner mitochondrial membrane to continue cardiolipin synthesis. Fourth, magnesium-dependent phosphatidate cytidylyltransferase catalyzes the conversion of PA into CDP-diacylglycerol. Fifth, CDP-diacylglycerol--glycerol-3-phosphate 3-phosphatidyltransferase synthesizes phosphatidylglycerophosphate (PGP). Sixth, phosphatidylglycerophosphatase and protein-tyrosine phosphatase dephosphorylates PGP to form phosphatidylglycerol (PG). Last, cardiolipin synthase catalyzes the synthesis of cardiolipin by transferring a phosphatidyl group from a second CDP-diacylglycerol to PG. It requires a divalent metal cation cofactor.

References:
PMID 15057822, PMID 22673903, PMID 15489334, PMID 15632090